A KEGG organism pathway
Organism: Aliarcobacter thereius (Prokaryotes > Bacteria > Campylobacterota > Aliarcobacter) (part 2 of 5)
Derived from the reference map by orthology, which does not show that the pathway is active here.

[Reaction sequence 12]
6. UDP-N-acetyl-3-(1-carboxyvinyl)-D-glucosamine <=> UDP-N-acetylmuramate. UDP-N-acetylmuramate + NAD+ <=> UDP-N-acetyl-3-(1-carboxyvinyl)-D-glucosamine + NADH + H+ (R03191, EC 1.3.1.98). Catalysed by UDP-N-acetylmuramate dehydrogenase: murB (ATH_1875). Alternatively: UDP-N-acetylmuramate + NADP+ <=> UDP-N-acetyl-3-(1-carboxyvinyl)-D-glucosamine + NADPH + H+ (R03192, EC 1.3.1.98). Catalysed by UDP-N-acetylmuramate dehydrogenase: murB.

[Reaction sequence 13]
1. Chorismate <=> Anthranilate. Chorismate + Ammonia <=> Anthranilate + Pyruvate + H2O (R00985, EC 4.1.3.27). Catalysed by anthranilate synthase component I: trpE (ATH_0538); anthranilate synthase component II: trpG (ATH_0316). Alternatively: Chorismate + L-Glutamine <=> Anthranilate + Pyruvate + L-Glutamate (R00986, EC 4.1.3.27). Catalysed by anthranilate synthase component I: trpE; anthranilate synthase component II: trpG.
2. Anthranilate <=> N-(5-Phospho-D-ribosyl)anthranilate. N-(5-Phospho-D-ribosyl)anthranilate + Diphosphate <=> Anthranilate + 5-Phospho-alpha-D-ribose 1-diphosphate (R01073, EC 2.4.2.18). Catalysed by anthranilate phosphoribosyltransferase: trpD (ATH_1117), ATH_1654.
3. N-(5-Phospho-D-ribosyl)anthranilate <=> 1-(2-Carboxyphenylamino)-1-deoxy-D-ribulose 5-phosphate (R03509, EC 5.3.1.24). Catalysed by phosphoribosylanthranilate isomerase: trpF (ATH_0905).
4. 1-(2-Carboxyphenylamino)-1-deoxy-D-ribulose 5-phosphate <=> Indoleglycerol phosphate. 1-(2-Carboxyphenylamino)-1-deoxy-D-ribulose 5-phosphate <=> Indoleglycerol phosphate + CO2 + H2O (R03508, EC 4.1.1.48). Catalysed by indole-3-glycerol phosphate synthase: trpC (ATH_1073).
5. Indoleglycerol phosphate <=> L-Tryptophan. L-Serine + Indoleglycerol phosphate <=> L-Tryptophan + D-Glyceraldehyde 3-phosphate + H2O (R02722, EC 4.2.1.20). Catalysed by tryptophan synthase alpha chain: trpA (ATH_1334); tryptophan synthase beta chain: trpB2 (ATH_0774), trpB1 (ATH_1943).

[Reaction sequence 14]
1. L-Glutamate <=> N-Acetyl-L-glutamate. Acetyl-CoA + L-Glutamate <=> CoA + N-Acetyl-L-glutamate (R00259, EC 2.3.1.1). Catalysed by amino-acid N-acetyltransferase: ATH_0602; glutamate N-acetyltransferase / amino-acid N-acetyltransferase: argJ (ATH_1411).
2. N-Acetyl-L-glutamate <=> N-Acetyl-L-glutamate 5-phosphate. ATP + N-Acetyl-L-glutamate <=> ADP + N-Acetyl-L-glutamate 5-phosphate (R02649, EC 2.7.2.8). Catalysed by acetylglutamate kinase: argB (ATH_0291).
3. N-Acetyl-L-glutamate 5-phosphate <=> N-Acetyl-L-glutamate 5-semialdehyde. N-Acetyl-L-glutamate 5-semialdehyde + Orthophosphate + NADP+ <=> N-Acetyl-L-glutamate 5-phosphate + NADPH + H+ (R03443, EC 1.2.1.38). Catalysed by N-acetyl-gamma-glutamyl-phosphate reductase: argCII (ATH_0578).
4. N-Acetyl-L-glutamate 5-semialdehyde <=> N-Acetylornithine. N-Acetylornithine + 2-Oxoglutarate <=> N-Acetyl-L-glutamate 5-semialdehyde + L-Glutamate (R02283, EC 2.6.1.11). Catalysed by acetylornithine/N-succinyldiaminopimelate aminotransferase: argD2 (ATH_0702), argD (ATH_1675).
5. N-Acetylornithine <=> L-Ornithine. N-Acetylornithine + L-Glutamate <=> L-Ornithine + N-Acetyl-L-glutamate (R02282, EC 2.3.1.35). Catalysed by glutamate N-acetyltransferase / amino-acid N-acetyltransferase: argJ.

[Reaction sequence 15]
1. IMP <=> Xanthosine 5'-phosphate. IMP + NAD+ + H2O <=> Xanthosine 5'-phosphate + NADH + H+ (R01130, EC 1.1.1.205). Catalysed by IMP dehydrogenase: guaB (ATH_0680).
2. Xanthosine 5'-phosphate <=> GMP. ATP + Xanthosine 5'-phosphate + Ammonia <=> AMP + Diphosphate + GMP (R01230, EC 6.3.5.2). Catalysed by GMP synthase (glutamine-hydrolysing): guaA (ATH_0803). Alternatively: ATP + Xanthosine 5'-phosphate + L-Glutamine + H2O <=> AMP + Diphosphate + GMP + L-Glutamate (R01231, EC 6.3.5.2). Catalysed by GMP synthase (glutamine-hydrolysing): guaA.
3. GMP <=> GDP. ATP + GMP <=> ADP + GDP (R00332, EC 2.7.4.8). Catalysed by guanylate kinase: gmk (ATH_0420).
4. GDP <=> GTP. ATP + GDP <=> ADP + GTP (R00330, EC 2.7.4.6). Catalysed by nucleoside-diphosphate kinase: ndk.

[Reaction sequence 16]
1. UMP <=> UDP. ATP + UMP <=> ADP + UDP (R00158, EC 2.7.4.22). Catalysed by uridylate kinase: pyrH (ATH_0748).
2. UDP <=> UTP. ATP + UDP <=> ADP + UTP (R00156, EC 2.7.4.6). Catalysed by nucleoside-diphosphate kinase: ndk.
3. UTP <=> CTP. ATP + UTP + Ammonia <=> ADP + Orthophosphate + CTP (R00571, EC 6.3.4.2). Catalysed by CTP synthase: pyrG (ATH_0097). Alternatively: ATP + UTP + L-Glutamine + H2O <=> ADP + Orthophosphate + CTP + L-Glutamate (R00573, EC 6.3.4.2). Catalysed by CTP synthase: pyrG.
4. CTP <=> CDP. ATP + CDP <=> ADP + CTP (R00570, EC 2.7.4.6). Catalysed by nucleoside-diphosphate kinase: ndk.

[Reaction sequence 17]
1. L-Aspartate <=> 4-Phospho-L-aspartate. Reaction R00480 (lysC), as in step 1 of reaction sequence 4.
2. 4-Phospho-L-aspartate <=> L-Aspartate 4-semialdehyde. Reaction R02291 (asd), as in step 2 of reaction sequence 4.
3. L-Aspartate 4-semialdehyde <=> L-2,4-Diaminobutanoate. L-Glutamate + L-Aspartate 4-semialdehyde <=> 2-Oxoglutarate + L-2,4-Diaminobutanoate (R06977, EC 2.6.1.76). Catalysed by diaminobutyrate-2-oxoglutarate transaminase: ectB (ATH_0123).
4. L-2,4-Diaminobutanoate <=> N(gamma)-Acetyldiaminobutyrate. L-2,4-Diaminobutanoate + Acetyl-CoA <=> N(gamma)-Acetyldiaminobutyrate + CoA (R06978, EC 2.3.1.178). Catalysed by L-2,4-diaminobutyric acid acetyltransferase: ectA (ATH_0124).
5. N(gamma)-Acetyldiaminobutyrate <=> Ectoine. N(gamma)-Acetyldiaminobutyrate <=> H2O + Ectoine (R06979, EC 4.2.1.108). Catalysed by L-ectoine synthase: ectC (ATH_0122).

[Reaction sequence 18]
1. Sedoheptulose 7-phosphate <=> D-glycero-beta-D-manno-Heptose 7-phosphate (R05645, EC 5.3.1.28). Catalysed by D-sedoheptulose 7-phosphate isomerase: gmhA (ATH_1418).
2. D-glycero-beta-D-manno-Heptose 7-phosphate <=> D-glycero-beta-D-manno-Heptose 1,7-bisphosphate. ATP + D-glycero-beta-D-manno-Heptose 7-phosphate <=> ADP + D-glycero-beta-D-manno-Heptose 1,7-bisphosphate (R05646, EC 2.7.1.167). Catalysed by D-beta-D-heptose 7-phosphate kinase / D-beta-D-heptose 1-phosphate adenosyltransferase: waaE (ATH_1417).
3. D-glycero-beta-D-manno-Heptose 1,7-bisphosphate <=> D-glycero-beta-D-manno-Heptose 1-phosphate. D-glycero-beta-D-manno-Heptose 1,7-bisphosphate + H2O <=> D-glycero-beta-D-manno-Heptose 1-phosphate + Orthophosphate (R05647, EC 3.1.3.82). Catalysed by D-glycero-D-manno-heptose 1,7-bisphosphate phosphatase: gmhB (ATH_1415).
4. D-glycero-beta-D-manno-Heptose 1-phosphate <=> ADP-D-glycero-beta-D-manno-heptose. ATP + D-glycero-beta-D-manno-Heptose 1-phosphate <=> Diphosphate + ADP-D-glycero-beta-D-manno-heptose (R05644, EC 2.7.7.70). Catalysed by D-beta-D-heptose 7-phosphate kinase / D-beta-D-heptose 1-phosphate adenosyltransferase: waaE.
5. ADP-D-glycero-beta-D-manno-heptose <=> ADP-L-glycero-beta-D-manno-heptose (R05176, EC 5.1.3.20). Catalysed by ADP-L-glycero-D-manno-heptose 6-epimerase: waaD (ATH_1416).

[Reaction sequence 19]
1. L-Aspartate <=> Iminoaspartate. L-Aspartate + Oxygen <=> Iminoaspartate + Hydrogen peroxide (R00481, EC 1.4.3.16). Catalysed by L-aspartate oxidase: nadB (ATH_0804).
2. Iminoaspartate <=> Quinolinate. Quinolinate + 2 H2O + Orthophosphate <=> Iminoaspartate + Glycerone phosphate (R04292, EC 2.5.1.72). Catalysed by quinolinate synthase: nadA (ATH_0259).
3. Quinolinate <=> Nicotinate D-ribonucleotide. Nicotinate D-ribonucleotide + Diphosphate + CO2 <=> Quinolinate + 5-Phospho-alpha-D-ribose 1-diphosphate (R03348, EC 2.4.2.19). Catalysed by nicotinate-nucleotide pyrophosphorylase (carboxylating): nadC (ATH_0260).
4. Nicotinate D-ribonucleotide <=> Deamino-NAD+. ATP + Nicotinate D-ribonucleotide <=> Diphosphate + Deamino-NAD+ (R03005, EC 2.7.7.18). Catalysed by nicotinate-nucleotide adenylyltransferase: nadD (ATH_1795).
5. Deamino-NAD+ <=> NAD+. ATP + Deamino-NAD+ + Ammonia <=> AMP + Diphosphate + NAD+ (R00189, EC 6.3.1.5). Catalysed by NAD+ synthase: nadE (ATH_1002).

[Reaction sequence 20]
1. D-Fructose 6-phosphate + D-Glyceraldehyde 3-phosphate <=> D-Erythrose 4-phosphate + D-Xylulose 5-phosphate (R01067, EC 2.2.1.1). Catalysed by transketolase: tkt (ATH_0195).
2. D-Erythrose 4-phosphate + D-Fructose 6-phosphate <=> Sedoheptulose 7-phosphate + D-Glyceraldehyde 3-phosphate. Sedoheptulose 7-phosphate + D-Glyceraldehyde 3-phosphate <=> D-Erythrose 4-phosphate + D-Fructose 6-phosphate (R08575, EC 2.2.1.2). Catalysed by transaldolase: tal (ATH_0231).
3. Sedoheptulose 7-phosphate + D-Glyceraldehyde 3-phosphate <=> D-Ribose 5-phosphate + D-Xylulose 5-phosphate (R01641, EC 2.2.1.1). Catalysed by transketolase: tkt.
4. D-Xylulose 5-phosphate <=> D-Ribulose 5-phosphate. D-Ribulose 5-phosphate <=> D-Xylulose 5-phosphate (R01529, EC 5.1.3.1). Catalysed by ribulose-phosphate 3-epimerase: rpe (ATH_0904).
5. D-Ribulose 5-phosphate <=> D-Ribose 5-phosphate. D-Ribose 5-phosphate <=> D-Ribulose 5-phosphate (R01056, EC 5.3.1.6). Catalysed by ribose 5-phosphate isomerase B: rpiB (ATH_0736).

[Reaction sequence 21]
1. Pantothenate <=> D-4'-Phosphopantothenate. ATP + Pantothenate <=> ADP + D-4'-Phosphopantothenate (R03018, EC 2.7.1.33). Catalysed by type III pantothenate kinase: coaX (ATH_1723).
2. D-4'-Phosphopantothenate <=> (R)-4'-Phosphopantothenoyl-L-cysteine. CTP + D-4'-Phosphopantothenate + L-Cysteine <=> CMP + Diphosphate + (R)-4'-Phosphopantothenoyl-L-cysteine (R04231, EC 6.3.2.5). Catalysed by phosphopantothenoylcysteine decarboxylase / phosphopantothenate---cysteine ligase: dfp (ATH_1848).
3. (R)-4'-Phosphopantothenoyl-L-cysteine <=> Pantetheine 4'-phosphate. (R)-4'-Phosphopantothenoyl-L-cysteine <=> Pantetheine 4'-phosphate + CO2 (R03269, EC 4.1.1.36). Catalysed by phosphopantothenoylcysteine decarboxylase / phosphopantothenate---cysteine ligase: dfp.
4. Pantetheine 4'-phosphate <=> Dephospho-CoA. ATP + Pantetheine 4'-phosphate <=> Diphosphate + Dephospho-CoA (R03035, EC 2.7.7.3). Catalysed by pantetheine-phosphate adenylyltransferase: coaD (ATH_0588).
5. Dephospho-CoA <=> CoA. ATP + Dephospho-CoA <=> ADP + CoA (R00130, EC 2.7.1.24). Catalysed by dephospho-CoA kinase: coaE (ATH_0100).

[Reaction sequence 22]
1. Pimeloyl-[acyl-carrier protein] <=> 8-Amino-7-oxononanoate. Pimeloyl-[acyl-carrier protein] + L-Alanine <=> 8-Amino-7-oxononanoate + Acyl-carrier protein + CO2 (R10124, EC 2.3.1.47). Catalysed by 8-amino-7-oxononanoate synthase: bioF (ATH_1742).
2. New starting compound: Pimeloyl-CoA <=> 8-Amino-7-oxononanoate. Pimeloyl-CoA + L-Alanine <=> 8-Amino-7-oxononanoate + CoA + CO2 (R03210, EC 2.3.1.47). Catalysed by 8-amino-7-oxononanoate synthase: bioF.
3. 8-Amino-7-oxononanoate <=> 7,8-Diaminononanoate. S-Adenosyl-L-methionine + 8-Amino-7-oxononanoate <=> S-Adenosyl-4-methylthio-2-oxobutanoate + 7,8-Diaminononanoate (R03231, EC 2.6.1.62). Catalysed by adenosylmethionine---8-amino-7-oxononanoate aminotransferase: bioA (ATH_1532).
4. 7,8-Diaminononanoate <=> Dethiobiotin. ATP + 7,8-Diaminononanoate + CO2 <=> ADP + Orthophosphate + Dethiobiotin (R03182, EC 6.3.3.3). Catalysed by dethiobiotin synthetase: bioD (ATH_0466).
5. Dethiobiotin <=> Biotin. Dethiobiotin + Sulfur donor + 2 S-Adenosyl-L-methionine + 2 e- + 2 H+ <=> Biotin + 2 L-Methionine + 2 5'-Deoxyadenosine (R01078, EC 2.8.1.6). Catalysed by biotin synthase: bioB (ATH_1879).

[Reaction sequence 23]
1. GTP <=> (8S)-3',8-Cyclo-7,8-dihydroguanosine 5'-triphosphate. GTP + S-Adenosyl-L-methionine + Reduced acceptor <=> (8S)-3',8-Cyclo-7,8-dihydroguanosine 5'-triphosphate + 5'-Deoxyadenosine + L-Methionine + Acceptor (R09394, EC 4.1.99.22). Catalysed by GTP 3',8-cyclase: moaA (ATH_1653).
2. (8S)-3',8-Cyclo-7,8-dihydroguanosine 5'-triphosphate <=> Precursor Z. (8S)-3',8-Cyclo-7,8-dihydroguanosine 5'-triphosphate + H2O <=> Precursor Z + Diphosphate (R11372, EC 4.6.1.17). Catalysed by cyclic pyranopterin monophosphate synthase: moaC (ATH_0088).
3. Precursor Z <=> Molybdopterin. Precursor Z + 2 Thiocarboxy-[sulfur-carrier protein] <=> Molybdopterin + 2 Sulfur-carrier protein (R09395, EC 2.8.1.12). Catalysed by molybdopterin synthase catalytic subunit: moaE (ATH_0494).
4. Molybdopterin <=> Adenylated molybdopterin. ATP + Molybdopterin <=> Diphosphate + Adenylated molybdopterin (R09726, EC 2.7.7.75). Catalysed by molybdopterin adenylyltransferase: mogA (ATH_0894), ATH_1362.
5. Adenylated molybdopterin <=> Molybdoenzyme molybdenum cofactor. Adenylated molybdopterin + Molybdate <=> Molybdoenzyme molybdenum cofactor + AMP + H2O (R09735, EC 2.10.1.1). Catalysed by molybdopterin molybdotransferase: moeA1 (ATH_0833), moeA2 (ATH_0864).

[Reaction sequence 24]
1. Chorismate <=> 3-[(1-Carboxyvinyl)oxy]benzoate. Chorismate <=> 3-[(1-Carboxyvinyl)oxy]benzoate + H2O (R10666, EC 4.2.1.151). Catalysed by chorismate dehydratase: mqnA2 (ATH_0492).
2. 3-[(1-Carboxyvinyl)oxy]benzoate <=> 6-Amino-6-deoxyfutalosine. S-Adenosyl-L-methionine + 3-[(1-Carboxyvinyl)oxy]benzoate + H2O <=> 6-Amino-6-deoxyfutalosine + L-Methionine + HCO3- (R10667, EC 2.5.1.120). Catalysed by aminodeoxyfutalosine synthase: ATH_1745.
3. 6-Amino-6-deoxyfutalosine <=> Dehypoxanthine futalosine. 6-Amino-6-deoxyfutalosine + H2O <=> Dehypoxanthine futalosine + Adenine (R10668, EC 3.2.2.30). Catalysed by adenosylhomocysteine/aminodeoxyfutalosine nucleosidase: pfs (ATH_1495).
4. Dehypoxanthine futalosine <=> Cyclic dehypoxanthine futalosine. Dehypoxanthine futalosine + S-Adenosyl-L-methionine <=> Cyclic dehypoxanthine futalosine + 5'-Deoxyadenosine + L-Methionine (R08588, EC 1.21.98.1). Catalysed by cyclic dehypoxanthinyl futalosine synthase: mqnC (ATH_0941).
5. Cyclic dehypoxanthine futalosine <=> 1,4-Dihydroxy-6-naphthoate. Cyclic dehypoxanthine futalosine <=> 1,4-Dihydroxy-6-naphthoate + Glycerone (R08589, EC 4.1.99.29). Catalysed by 5,8-dihydroxy-2-naphthoate synthase: mqnD (ATH_1874).

[Reaction sequence 25]
1. IMP <=> N6-(1,2-Dicarboxyethyl)-AMP. GTP + IMP + L-Aspartate <=> GDP + Orthophosphate + N6-(1,2-Dicarboxyethyl)-AMP (R01135, EC 6.3.4.4). Catalysed by adenylosuccinate synthase: purA (ATH_0113).
2. N6-(1,2-Dicarboxyethyl)-AMP <=> AMP. N6-(1,2-Dicarboxyethyl)-AMP <=> Fumarate + AMP (R01083, EC 4.3.2.2). Catalysed by adenylosuccinate lyase: purB (ATH_0026).
3. AMP <=> ADP. ATP + AMP <=> 2 ADP (R00127, EC 2.7.4.3). Catalysed by adenylate kinase: adkII (ATH_0631), adk (ATH_0632).
4. ADP <=> ATP. ATP + NDP <=> ADP + Nucleoside triphosphate (R00331, EC 2.7.4.6). Catalysed by nucleoside-diphosphate kinase: ndk.

[Reaction sequence 26]
1. D-Ribulose 5-phosphate <=> D-Arabinose 5-phosphate. D-Arabinose 5-phosphate <=> D-Ribulose 5-phosphate (R01530, EC 5.3.1.13). Catalysed by arabinose-5-phosphate isomerase: kpsF (ATH_0047).
2. D-Arabinose 5-phosphate <=> 3-Deoxy-D-manno-octulosonate 8-phosphate. 3-Deoxy-D-manno-octulosonate 8-phosphate + Orthophosphate <=> Phosphoenolpyruvate + D-Arabinose 5-phosphate + H2O (R03254, EC 2.5.1.55). Catalysed by 2-dehydro-3-deoxyphosphooctonate aldolase (KDO 8-P synthase): kdsA (ATH_1182).
3. 3-Deoxy-D-manno-octulosonate 8-phosphate <=> 3-Deoxy-D-manno-octulosonate. 3-Deoxy-D-manno-octulosonate 8-phosphate + H2O <=> 3-Deoxy-D-manno-octulosonate + Orthophosphate (R03350, EC 3.1.3.45). Catalysed by 3-deoxy-D-manno-octulosonate 8-phosphate phosphatase (KDO 8-P phosphatase): kdsC (ATH_0598).
4. 3-Deoxy-D-manno-octulosonate <=> CMP-3-deoxy-D-manno-octulosonate. CTP + 3-Deoxy-D-manno-octulosonate <=> Diphosphate + CMP-3-deoxy-D-manno-octulosonate (R03351, EC 2.7.7.38). Catalysed by 3-deoxy-manno-octulosonate cytidylyltransferase (CMP-KDO synthetase): kdsB (ATH_0573).

[Reaction sequence 27]
1. 3-Methyl-2-oxobutanoic acid + Acetyl-CoA <=> alpha-Isopropylmalate. alpha-Isopropylmalate + CoA <=> Acetyl-CoA + 3-Methyl-2-oxobutanoic acid + H2O (R01213, EC 2.3.3.13). Catalysed by 2-isopropylmalate synthase: leuA (ATH_0438), leuAII (ATH_1484).
2. alpha-Isopropylmalate => (2R,3S)-3-Isopropylmalate. alpha-Isopropylmalate <=> 2-Isopropylmaleate + H2O (R03968, EC 4.2.1.33). Catalysed by 3-isopropylmalate/(R)-2-methylmalate dehydratase large subunit: leuC (ATH_0160); 3-isopropylmalate/(R)-2-methylmalate dehydratase small subunit: leuD (ATH_0669). Then: (2R,3S)-3-Isopropylmalate <=> 2-Isopropylmaleate + H2O (R04001, EC 4.2.1.33). Catalysed by 3-isopropylmalate/(R)-2-methylmalate dehydratase large subunit: leuC; 3-isopropylmalate/(R)-2-methylmalate dehydratase small subunit: leuD.
3. (2R,3S)-3-Isopropylmalate <=> 4-Methyl-2-oxopentanoate. (2R,3S)-3-Isopropylmalate + NAD+ <=> (2S)-2-Isopropyl-3-oxosuccinate + NADH + H+ (R04426, EC 1.1.1.85). Catalysed by 3-isopropylmalate dehydrogenase: leuB (ATH_0670). Then: 4-Methyl-2-oxopentanoate + CO2 <=> (2S)-2-Isopropyl-3-oxosuccinate (R01652). Non-enzymatic.

[Reaction sequence 28 (genes listed for only part of it)]
1. Acetyl-CoA <=> Malonyl-CoA. ATP + Acetyl-CoA + HCO3- <=> ADP + Orthophosphate + Malonyl-CoA (R00742, EC 6.4.1.2). Catalysed by acetyl-CoA carboxylase, biotin carboxylase subunit: accC (ATH_0037); acetyl-CoA carboxylase carboxyl transferase subunit alpha: accA (ATH_0280); acetyl-CoA carboxylase carboxyl transferase subunit beta: accD (ATH_0431); acetyl-CoA carboxylase biotin carboxyl carrier protein: accB (ATH_0036).
2. Malonyl-CoA <=> Malonyl-[acyl-carrier protein]. Malonyl-CoA + Acyl-carrier protein <=> CoA + Malonyl-[acyl-carrier protein] (R01626, EC 2.3.1.39). Catalysed by [acyl-carrier-protein] S-malonyltransferase: fabD (ATH_1496).
3. From the substrate of step 1: Acetyl-CoA <=> Acetyl-[acyl-carrier protein]. Reaction R01624. No gene is listed for this step.
4. Acetyl-[acyl-carrier protein] + Malonyl-[acyl-carrier protein] <=> Acetoacetyl-[acp]. Reaction R04355 (fabF), as in step 1 of reaction sequence 1.
* Alternative to steps 3-4: Acetyl-CoA + Malonyl-[acyl-carrier protein] <=> Acetoacetyl-[acp]. Acetyl-CoA + Malonyl-[acyl-carrier protein] <=> Acetoacetyl-[acp] + CoA + CO2 (R10707, EC 2.3.1.180). Catalysed by 3-oxoacyl-[acyl-carrier-protein] synthase III: fabH (ATH_1698).

[Reaction sequence 29]
1. L-Glutamate <=> L-Glutamyl 5-phosphate. ATP + L-Glutamate <=> ADP + L-Glutamyl 5-phosphate (R00239, EC 2.7.2.11). Catalysed by glutamate 5-kinase: proB (ATH_1516).
2. L-Glutamyl 5-phosphate <=> L-Glutamate 5-semialdehyde. L-Glutamate 5-semialdehyde + Orthophosphate + NADP+ <=> L-Glutamyl 5-phosphate + NADPH + H+ (R03313, EC 1.2.1.41). Catalysed by glutamate-5-semialdehyde dehydrogenase: proA (ATH_1324).
3. L-Glutamate 5-semialdehyde <=> (S)-1-Pyrroline-5-carboxylate. L-Glutamate 5-semialdehyde <=> (S)-1-Pyrroline-5-carboxylate + H2O (R03314). Non-enzymatic.
4. (S)-1-Pyrroline-5-carboxylate <=> L-Proline. L-Proline + NADP+ <=> (S)-1-Pyrroline-5-carboxylate + NADPH + H+ (R01251, EC 1.5.1.2). Catalysed by pyrroline-5-carboxylate reductase: proC (ATH_0507).

[Reaction sequence 30]
1. Pyruvate + Thiamin diphosphate => 2-(alpha-Hydroxyethyl)thiamine diphosphate. Pyruvate + Thiamin diphosphate <=> 2-(alpha-Hydroxyethyl)thiamine diphosphate + CO2 (R00014, EC 1.2.4.1, 2.2.1.6). Catalysed by pyruvate dehydrogenase E1 component: aceE (ATH_0697); acetolactate synthase I/II/III large subunit: ilvI, als; acetolactate synthase I/III small subunit: ilvH.
2. 2-(alpha-Hydroxyethyl)thiamine diphosphate + Enzyme N6-(lipoyl)lysine <=> [Dihydrolipoyllysine-residue acetyltransferase] S-acetyldihydrolipoyllysine + Thiamin diphosphate (R03270, EC 1.2.4.1). Catalysed by pyruvate dehydrogenase E1 component: aceE.
3. [Dihydrolipoyllysine-residue acetyltransferase] S-acetyldihydrolipoyllysine => Acetyl-CoA + Enzyme N6-(dihydrolipoyl)lysine. Acetyl-CoA + Enzyme N6-(dihydrolipoyl)lysine <=> CoA + [Dihydrolipoyllysine-residue acetyltransferase] S-acetyldihydrolipoyllysine (R02569, EC 2.3.1.12). Catalysed by pyruvate dehydrogenase E2 component (dihydrolipoyllysine-residue acetyltransferase): aceF (ATH_0696).
* Alternative to steps 1-3: Pyruvate <=> Acetyl-CoA. Pyruvate + CoA + NAD+ <=> Acetyl-CoA + CO2 + NADH + H+ (R00209, EC 1.2.1.104). Catalysed by pyruvate dehydrogenase E1 component: aceE; dihydrolipoyl dehydrogenase: lpdA (ATH_0695); pyruvate dehydrogenase E2 component (dihydrolipoyllysine-residue acetyltransferase): aceF. Alternatively: 2 Reduced ferredoxin + Acetyl-CoA + CO2 + 2 H+ <=> 2 Oxidized ferredoxin + Pyruvate + CoA (R01196, EC 1.2.7.11). Catalysed by 2-oxoglutarate/2-oxoacid ferredoxin oxidoreductase subunit alpha: oorA (ATH_1078); 2-oxoglutarate/2-oxoacid ferredoxin oxidoreductase subunit beta: oorB (ATH_1079).
4. Enzyme N6-(dihydrolipoyl)lysine <=> Enzyme N6-(lipoyl)lysine. Enzyme N6-(dihydrolipoyl)lysine + NAD+ <=> Enzyme N6-(lipoyl)lysine + NADH + H+ (R07618, EC 1.8.1.4). Catalysed by dihydrolipoyl dehydrogenase: lpdA.

[Reaction sequence 31]
1. Phosphatidate <=> CDP-diacylglycerol. CTP + Phosphatidate <=> Diphosphate + CDP-diacylglycerol (R01799, EC 2.7.7.41). Catalysed by phosphatidate cytidylyltransferase: cdsA (ATH_0175).
2. CDP-diacylglycerol <=> Phosphatidylserine. CDP-diacylglycerol + L-Serine <=> CMP + Phosphatidylserine (R01800, EC 2.7.8.8). Catalysed by CDP-diacylglycerol---serine O-phosphatidyltransferase: pssA (ATH_0876).
3. Phosphatidylserine <=> Phosphatidylethanolamine. Phosphatidylserine <=> Phosphatidylethanolamine + CO2 (R02055, EC 4.1.1.65). Catalysed by phosphatidylserine decarboxylase: psd (ATH_1817).

[Reaction sequence 32]
1. Carbamoyl phosphate + L-Ornithine <=> L-Citrulline. Carbamoyl phosphate + L-Ornithine <=> Orthophosphate + L-Citrulline (R01398, EC 2.1.3.3). Catalysed by ornithine carbamoyltransferase: argF (ATH_1020).
2. L-Citrulline + L-Aspartate <=> N-(L-Arginino)succinate. ATP + L-Citrulline + L-Aspartate <=> AMP + Diphosphate + N-(L-Arginino)succinate (R01954, EC 6.3.4.5). Catalysed by argininosuccinate synthase: argG (ATH_1115).
3. N-(L-Arginino)succinate <=> L-Arginine + Fumarate. N-(L-Arginino)succinate <=> Fumarate + L-Arginine (R01086, EC 4.3.2.1). Catalysed by argininosuccinate lyase: argH (ATH_0723).

[Reaction sequence 33]
1. L-Serine <=> O-Acetyl-L-serine. L-Serine + Acetyl-CoA <=> O-Acetyl-L-serine + CoA (R00586, EC 2.3.1.30). Catalysed by serine O-acetyltransferase: cysE (ATH_0582).
2. O-Acetyl-L-serine + Hydrogen sulfide <=> L-Cysteine. O-Acetyl-L-serine + Hydrogen sulfide <=> L-Cysteine + Acetate (R00897, EC 2.5.1.47). Catalysed by cysteine synthase: cysK (ATH_1937).

[Reaction sequence 34]
1. Acetyl-CoA <=> Acetyl phosphate. Acetyl-CoA + Orthophosphate <=> CoA + Acetyl phosphate (R00230, EC 2.3.1.8). Catalysed by phosphate acetyltransferase: pta (ATH_0387).
2. Acetyl phosphate <=> Acetate. ATP + Acetate <=> ADP + Acetyl phosphate (R00315, EC 2.7.2.1). Catalysed by acetate kinase: ackA1 (ATH_0386), ackA2 (ATH_0388).

[Reaction sequence 35 (genes listed for only part of it)]
1. Acetyl-CoA + Oxaloacetate <=> Citrate. Reaction R00351 (gltA, prpC), as in step 1 of reaction sequence 11.
2. Citrate <=> Isocitrate. Reaction R01325 (acnB), as in step 2 of reaction sequence 11. Then: Reaction R01900 (acnB), as in step 2 of reaction sequence 11. Alternatively: Reaction R01324 (acnB), as in step 2 of reaction sequence 11.
3. Isocitrate <=> 2-Oxoglutarate. Reaction R01899 (icd), as in step 3 of reaction sequence 11. Then: Reaction R00268 (icd), as in step 3 of reaction sequence 11. Alternatively: Reaction R00267 (icd), as in step 3 of reaction sequence 11.
4. 2-Oxoglutarate + Enzyme N6-(lipoyl)lysine => [Dihydrolipoyllysine-residue succinyltransferase] S-succinyldihydrolipoyllysine. Reaction R00621 then R03316 or R01700. No gene is listed for this step.
5. [Dihydrolipoyllysine-residue succinyltransferase] S-succinyldihydrolipoyllysine => Succinyl-CoA + Enzyme N6-(dihydrolipoyl)lysine. Reaction R02570. No gene is listed for this step.
6. Enzyme N6-(dihydrolipoyl)lysine <=> Enzyme N6-(lipoyl)lysine. Reaction R07618 (lpdA), as in step 4 of reaction sequence 30.
* Alternative to steps 4-5: 2-Oxoglutarate <=> Succinyl-CoA. 2 Reduced ferredoxin + Succinyl-CoA + CO2 + 2 H+ <=> 2 Oxidized ferredoxin + 2-Oxoglutarate + CoA (R01197, EC 1.2.7.11, 1.2.7.3). Catalysed by 2-oxoglutarate/2-oxoacid ferredoxin oxidoreductase subunit alpha: oorA; 2-oxoglutarate/2-oxoacid ferredoxin oxidoreductase subunit beta: oorB; 2-oxoglutarate ferredoxin oxidoreductase subunit delta: oorD (ATH_1077); 2-oxoglutarate ferredoxin oxidoreductase subunit gamma: oorC (ATH_1080).
7. Succinyl-CoA <=> Succinate. Reaction R00405 or R00432 or R00727 or R10343. No gene is listed for this step.
8. Succinate <=> Fumarate. Quinone + Succinate <=> Hydroquinone + Fumarate (R02164, EC 1.3.5.1). Catalysed by succinate dehydrogenase flavoprotein subunit: frdA (ATH_1703); succinate dehydrogenase iron-sulfur subunit: frdB (ATH_1702); succinate dehydrogenase subunit C: frdC (ATH_1704).
9. Fumarate <=> (S)-Malate. (S)-Malate <=> Fumarate + H2O (R01082, EC 4.2.1.2). Catalysed by fumarate hydratase, class I: fumA (ATH_0461).
10. (S)-Malate <=> Oxaloacetate. (S)-Malate + NAD+ <=> Oxaloacetate + NADH + H+ (R00342, EC 1.1.1.37). Catalysed by malate dehydrogenase: mdh (ATH_1089). Alternatively: (S)-Malate + Quinone <=> Oxaloacetate + Hydroquinone (R00361, EC 1.1.5.4). Catalysed by malate dehydrogenase (quinone): mqo (ATH_0409).

[Reaction sequence 36 (genes listed for only part of it)]
1. 5-Phospho-alpha-D-ribose 1-diphosphate + L-Glutamine <=> 5-Phosphoribosylamine. 5-Phosphoribosylamine + Diphosphate + L-Glutamate <=> L-Glutamine + 5-Phospho-alpha-D-ribose 1-diphosphate + H2O (R01072, EC 2.4.2.14). Catalysed by amidophosphoribosyltransferase: purF (ATH_1763).
2. 5-Phosphoribosylamine <=> 5'-Phosphoribosylglycinamide. ATP + 5-Phosphoribosylamine + Glycine <=> ADP + Orthophosphate + 5'-Phosphoribosylglycinamide (R04144, EC 6.3.4.13). Catalysed by phosphoribosylamine---glycine ligase: purD (ATH_0965).
3. 5'-Phosphoribosylglycinamide <=> 5'-Phosphoribosyl-N-formylglycinamide. 10-Formyltetrahydrofolate + 5'-Phosphoribosylglycinamide <=> Tetrahydrofolate + 5'-Phosphoribosyl-N-formylglycinamide (R04325, EC 2.1.2.2). Catalysed by phosphoribosylglycinamide formyltransferase 1: purN (ATH_1966).
4. 5'-Phosphoribosyl-N-formylglycinamide <=> 2-(Formamido)-N1-(5'-phosphoribosyl)acetamidine. ATP + 5'-Phosphoribosyl-N-formylglycinamide + L-Glutamine + H2O <=> ADP + Orthophosphate + 2-(Formamido)-N1-(5'-phosphoribosyl)acetamidine + L-Glutamate (R04463, EC 6.3.5.3). Catalysed by phosphoribosylformylglycinamidine synthase subunit PurS: purS (ATH_1786); phosphoribosylformylglycinamidine synthase subunit PurQ / glutaminase: purQ (ATH_1787); phosphoribosylformylglycinamidine synthase subunit PurL: purL (ATH_1535).
5. 2-(Formamido)-N1-(5'-phosphoribosyl)acetamidine <=> Aminoimidazole ribotide. ATP + 2-(Formamido)-N1-(5'-phosphoribosyl)acetamidine <=> ADP + Orthophosphate + Aminoimidazole ribotide (R04208, EC 6.3.3.1). Catalysed by phosphoribosylformylglycinamidine cyclo-ligase: purM (ATH_0101).
6. Aminoimidazole ribotide <=> 5-Carboxyamino-1-(5-phospho-D-ribosyl)imidazole. Reaction R07404. No gene is listed for this step.
7. 5-Carboxyamino-1-(5-phospho-D-ribosyl)imidazole <=> 1-(5-Phospho-D-ribosyl)-5-amino-4-imidazolecarboxylate (R07405, EC 5.4.99.18). Catalysed by 5-(carboxyamino)imidazole ribonucleotide mutase: purE2 (ATH_0334).
8. 1-(5-Phospho-D-ribosyl)-5-amino-4-imidazolecarboxylate <=> 1-(5'-Phosphoribosyl)-5-amino-4-(N-succinocarboxamide)-imidazole. ATP + 1-(5-Phospho-D-ribosyl)-5-amino-4-imidazolecarboxylate + L-Aspartate <=> ADP + Orthophosphate + 1-(5'-Phosphoribosyl)-5-amino-4-(N-succinocarboxamide)-imidazole (R04591, EC 6.3.2.6). Catalysed by phosphoribosylaminoimidazole-succinocarboxamide synthase: purC (ATH_1785).
9. 1-(5'-Phosphoribosyl)-5-amino-4-(N-succinocarboxamide)-imidazole <=> 1-(5'-Phosphoribosyl)-5-amino-4-imidazolecarboxamide. 1-(5'-Phosphoribosyl)-5-amino-4-(N-succinocarboxamide)-imidazole <=> Fumarate + 1-(5'-Phosphoribosyl)-5-amino-4-imidazolecarboxamide (R04559, EC 4.3.2.2). Catalysed by adenylosuccinate lyase: purB.
10. 1-(5'-Phosphoribosyl)-5-amino-4-imidazolecarboxamide <=> 1-(5'-Phosphoribosyl)-5-formamido-4-imidazolecarboxamide. 10-Formyltetrahydrofolate + 1-(5'-Phosphoribosyl)-5-amino-4-imidazolecarboxamide <=> Tetrahydrofolate + 1-(5'-Phosphoribosyl)-5-formamido-4-imidazolecarboxamide (R04560, EC 2.1.2.3). Catalysed by phosphoribosylaminoimidazolecarboxamide formyltransferase / IMP cyclohydrolase: purH (ATH_1534).
11. 1-(5'-Phosphoribosyl)-5-formamido-4-imidazolecarboxamide <=> IMP. IMP + H2O <=> 1-(5'-Phosphoribosyl)-5-formamido-4-imidazolecarboxamide (R01127, EC 3.5.4.10). Catalysed by phosphoribosylaminoimidazolecarboxamide formyltransferase / IMP cyclohydrolase: purH.

[Reaction sequence 37 (genes listed for only part of it)]
1. GTP <=> Formamidopyrimidine nucleoside triphosphate. GTP + H2O <=> Formamidopyrimidine nucleoside triphosphate (R00428, EC 3.5.4.16). Catalysed by GTP cyclohydrolase IA: folE (ATH_1374); GTP cyclohydrolase I: ATH_0337.
2. Formamidopyrimidine nucleoside triphosphate <=> 2,5-Diaminopyrimidine nucleoside triphosphate. Formamidopyrimidine nucleoside triphosphate + H2O <=> 2,5-Diaminopyrimidine nucleoside triphosphate + Formate (R05046, EC 3.5.4.16). Catalysed by GTP cyclohydrolase IA: folE; GTP cyclohydrolase I: ATH_0337.
3. 2,5-Diaminopyrimidine nucleoside triphosphate <=> 2,5-Diamino-6-(5'-triphosphoryl-3',4'-trihydroxy-2'-oxopentyl)-amino-4-oxopyrimidine (R05048, EC 3.5.4.16). Catalysed by GTP cyclohydrolase IA: folE; GTP cyclohydrolase I: ATH_0337.
4. 2,5-Diamino-6-(5'-triphosphoryl-3',4'-trihydroxy-2'-oxopentyl)-amino-4-oxopyrimidine <=> 7,8-Dihydroneopterin 3'-triphosphate. 7,8-Dihydroneopterin 3'-triphosphate + H2O <=> 2,5-Diamino-6-(5'-triphosphoryl-3',4'-trihydroxy-2'-oxopentyl)-amino-4-oxopyrimidine (R04639, EC 3.5.4.16). Catalysed by GTP cyclohydrolase IA: folE; GTP cyclohydrolase I: ATH_0337.
5. 7,8-Dihydroneopterin 3'-triphosphate <=> Dihydroneopterin phosphate. Reaction R04638. No gene is listed for this step.
6. Dihydroneopterin phosphate <=> 7,8-Dihydroneopterin. Reaction R04621. No gene is listed for this step.

This pathway is Metabolic pathways - Aliarcobacter thereius.
KEGG pathway athr01100
